One subsystem of AGORA2 Staphylococcus aureus subsp aureus 21232, a genome-scale metabolic model of Staphylococcus aureus subsp aureus 21232, version 2.01: 8 reactions and 9 genes.

1. L-alanine dehydrogenase, EC 1.4.1.1
   L-alanine + H2O + NAD+ => H+ + NADH + Ammonium + Pyruvate  (cytosol)
   Genes: 904737.3.837.peg or 904737.3.1435.peg

2. Alanine Racemase, EC 5.1.1.1
   L-alanine <=> D-alanine  (cytosol)
   Genes: 904737.3.1880.peg

3. D-alanine--D-alanine ligase (EC 6.3.2.4)
   2 D-alanine + ATP => ADP + D-Alanyl-D-alanine + H+ + phosphate  (cytosol)

4. Argininosuccinate Lyase, EC 4.3.2.1
   N(omega)-(L-Arginino)succinate <=> L-arginine + Fumarate  (cytosol)
   Genes: 904737.3.310_25.peg or 904737.3.682_26.peg

5. Argininosuccinate Synthase, EC 6.3.4.5
   L-aspartate + ATP + L-citrulline => AMP + N(omega)-(L-Arginino)succinate + H+ + Diphosphate  (cytosol)
   Genes: 904737.3.681_23.peg

6. Asparagine Synthase (Glutamine-Hydrolysing), EC 6.3.5.4
   L-aspartate + ATP + L-glutamine + H2O => AMP + L-asparagine + L-glutamate + H+ + Diphosphate  (cytosol)

7. L-Asparagine Amidohydrolase / Cyanoamino Acid Metabolism / Nitrogen Metabolism Ec:3.5.1.1 Ec:3.5.1.38
   L-asparagine + H2O => L-aspartate + Ammonium  (cytosol)
   Genes: 904737.3.1474_15.peg

8. Aspartate Transaminase, EC 2.6.1.1
   2-Oxoglutarate + L-aspartate <=> L-glutamate + Oxaloacetate  (cytosol)
   Genes: 904737.3.1265.peg or 904737.3.2014.peg

Genes: 904737.3.837.peg, 904737.3.1435.peg, 904737.3.1880.peg, 904737.3.310_25.peg, 904737.3.682_26.peg, 904737.3.681_23.peg, 904737.3.1265.peg, 904737.3.2014.peg, 904737.3.1474_15.peg

Subsystem: Alanine and aspartate metabolism